Transport, Nuclear in an organism or community that the file does not name
Subsystem of iPP668 (opencobra/m_model_collection), a genome-scale metabolic model of an organism or community that the file does not name. It holds 5 reactions.
The model file names no subsystems; reactions are grouped by the subsystem or pathway that their identifiers have in BiGG, VMH, KEGG or MetaCyc, so a group may be only a fragment of its pathway.

1. CO2 nuclear transport via diffusion (CO2tn)
   co2 [nucleus] ⇌ co2 [cytoplasm]

2. H2O transport  nuclear (H2Otn)
   h2o [nucleus] ⇌ h2o [cytoplasm]

3. Bicarbonate nuclear transport via diffusion (HCO3tn)
   hco3 [cytoplasm] ⇌ hco3 [nucleus]

4. Aspartate nuclear transport via proton symport (ASPt2n)
   asp-L [cytoplasm] + h [cytoplasm] ⇌ h [nucleus] + asp-L [nucleus]

5. L aspartate nuclear transport via diffusion (ASPt5n)
   asp-L [nucleus] ⇌ asp-L [cytoplasm]